reductive acetyl coenzyme A pathway I (homoacetogenic bacteria) in Limosilactobacillus reuteri
Subsystem of I49 (AGStecher/OMM12-Resource), a genome-scale metabolic model of Limosilactobacillus reuteri. It holds 3 reactions and 2 genes.

- ATP + Formate + Tetrahydrofolate -> Phosphate + ADP + 10-Formyltetrahydrofolate in the cytosol. Formate:tetrahydrofolate ligase (ADP-forming) (EC 6.3.4.3), encoded by QQR15459_1.
- H2O + 5-10-Methenyltetrahydrofolate <-> H+ + 10-Formyltetrahydrofolate in the cytosol. 5,10-Methenyltetrahydrofolate 5-hydrolase(decyclizing) (EC 3.5.4.9), encoded by QQR14512_1.
- NADP + 5-10-Methylenetetrahydrofolate <-> NADPH + 5-10-Methenyltetrahydrofolate in the cytosol. 5,10-methylenetetrahydrofolate:NADP+ oxidoreductase (EC 1.5.1.5), encoded by QQR14512_1.

Genes: QQR15459_1, QQR14512_1